Organism: Homo sapiens
Category: Metabolite Pathway / Metabolic

## Description
A triglyceride (TG, triacylglycerol, TAG, or triacylglyceride) is an ester derived from glycerol and three fatty acids. Triglycerides are the main constituents of body fat in humans and other animals, as well as vegetable fat. They are also present in the blood to enable the bidirectional transference of adipose fat and blood glucose from the liver, and are a major component of human skin oils. (Wikipedia) De novo biosynthesis of triglycerides is also known as the phosphatidic acid pathway, and it is mainly associated with the liver and adipose tissue. All membrane-localized enzymes are coloured dark green in the image. First, dihydroxyacetone phosphate (or glycerone phosphate) from glycolysis is used by the cytosolic enzyme glycerol-3-phosphate dehydrogenase [NAD(+)] to synthesize sn-glycerol 3-phosphate. Second, the mitochondrial outer membrane enzyme glycerol-3-phosphate acyltransferase esterifies an acyl-group to the sn-1 position of sn-glycerol 3-phosphate to form 1-acyl-sn-glycerol 3-phosphate (lysophosphatidic acid or LPA). The next three steps are localized to the endoplasmic reticulum membrane. The enzyme 1-acyl-sn-glycerol-3-phosphate acyltransferase converts LPA into phosphatidic acid (1,2-diacyl-sn-glycerol 3-phosphate) by esterifying an acyl-group to the sn-2 position of the glycerol backbone. Next, magnesium-dependent phosphatidate phosphatase catalyzes the conversion of phosphatidic acid into diacylglycerol. Last, the enzyme diacylglycerol O-acyltransferase synthesizes triacylglycerol from diacylglycerol and a fatty acyl-CoA.

## Proteins
Glycerol-3-phosphate acyltransferase 1, mitochondrial (GPAM, Q9HCL2); Glycerol-3-phosphate dehydrogenase [NAD(+)], cytoplasmic (GPD1, P21695); 1-acyl-sn-glycerol-3-phosphate acyltransferase alpha (AGPAT1, Q99943); Diacylglycerol O-acyltransferase 1 (DGAT1, O75907); Phosphatidate phosphatase LPIN1 (LPIN1, Q14693)

## Metabolites
Coenzyme A; DG(18:3(6Z,9Z,12Z)/18:2(9Z,12Z)/0:0); Dihydroxyacetone phosphate; Docosadienoyl-CoA; Glycerol 3-phosphate; Hydrogen Ion; LPA(18:3(6Z,9Z,12Z)/0:0); Linoleoyl-CoA; NAD; NADH; PA(18:3(6Z,9Z,12Z)/18:2(9Z,12Z)); Phosphate; TG(18:3(6Z,9Z,12Z)/18:2(9Z,12Z)/22:2(13Z,16Z)); Water; gamma-Linolenoyl-CoA

## Reactions and transport
1. NADH + Dihydroxyacetone phosphate + Hydrogen Ion => NAD + Glycerol 3-phosphate; enzyme: Glycerol-3-phosphate dehydrogenase [NAD(+)], cytoplasmic (GPD1)
2. gamma-Linolenoyl-CoA + Glycerol 3-phosphate => Coenzyme A + LPA(18:3(6Z,9Z,12Z)/0:0); enzyme: Glycerol-3-phosphate acyltransferase 1, mitochondrial (GPAM)
3. Linoleoyl-CoA + LPA(18:3(6Z,9Z,12Z)/0:0) => Coenzyme A + PA(18:3(6Z,9Z,12Z)/18:2(9Z,12Z)); enzyme: 1-acyl-sn-glycerol-3-phosphate acyltransferase alpha (AGPAT1)
4. Water + PA(18:3(6Z,9Z,12Z)/18:2(9Z,12Z)) => Phosphate + DG(18:3(6Z,9Z,12Z)/18:2(9Z,12Z)/0:0); enzyme: Phosphatidate phosphatase LPIN1 (LPIN1)
5. Docosadienoyl-CoA + DG(18:3(6Z,9Z,12Z)/18:2(9Z,12Z)/0:0) => Coenzyme A + TG(18:3(6Z,9Z,12Z)/18:2(9Z,12Z)/22:2(13Z,16Z)); enzyme: Diacylglycerol O-acyltransferase 1 (DGAT1)

## Linked pathways
Glycolysis via Dihydroxyacetone phosphate

## References
PMID 18238778, PMID 21873652, PMID 16214399, PMID 8944226, PMID 24549054, PMID 7772607, PMID 14702039, PMID 17974005

Pathway: De Novo Triacylglycerol Biosynthesis TG(18:3(6Z,9Z,12Z)/18:2(9Z,12Z)/22:2(13Z,16Z)) (SMP0024591, PW025466)